Cardiolipin Biosynthesis CL(i-12:0/i-14:0/a-25:0/i-24:0) (SMP0051816, PW052724)

Organism: Homo sapiens
Category: Disease

Summary
Cardiolipin (CL) is an important component of the inner mitochondrial membrane where it constitutes about 20% of the total lipid composition. It is essential for the optimal function of numerous enzymes that are involved in mitochondrial energy metabolism. (Wikipedia) Cardiolipin biosynthesis occurs mainly in the mitochondria, but there also exists an alternative synthesis route for CDP-diacylglycerol that takes place in the endoplasmic reticulum. This second route may supplement this pathway. All membrane-localized enzymes are coloured dark green in the image. First, dihydroxyacetone phosphate (or glycerone phosphate) from glycolysis is used by the cytosolic enzyme glycerol-3-phosphate dehydrogenase [NAD(+)] to synthesize sn-glycerol 3-phosphate. Second, the mitochondrial outer membrane enzyme glycerol-3-phosphate acyltransferase esterifies an acyl-group to the sn-1 position of sn-glycerol 3-phosphate to form 1-acyl-sn-glycerol 3-phosphate (lysophosphatidic acid or LPA). Third, the enzyme 1-acyl-sn-glycerol-3-phosphate acyltransferase converts LPA into phosphatidic acid (PA or 1,2-diacyl-sn-glycerol 3-phosphate) by esterifying an acyl-group to the sn-2 position of the glycerol backbone. PA is then transferred to the inner mitochondrial membrane to continue cardiolipin synthesis. Fourth, magnesium-dependent phosphatidate cytidylyltransferase catalyzes the conversion of PA into CDP-diacylglycerol. Fifth, CDP-diacylglycerol--glycerol-3-phosphate 3-phosphatidyltransferase synthesizes phosphatidylglycerophosphate (PGP). Sixth, phosphatidylglycerophosphatase and protein-tyrosine phosphatase dephosphorylates PGP to form phosphatidylglycerol (PG). Last, cardiolipin synthase catalyzes the synthesis of cardiolipin by transferring a phosphatidyl group from a second CDP-diacylglycerol to PG. It requires a divalent metal cation cofactor. Newly synthesized cardiolipins undergo remodeling, a process carried out by the enzyme tafazzin. A mutated tafazzin gene disrupts this post-synthetic remodeling and causes Barth syndrome (BTHS), an X-linked human disease (PMID: 16973164). BTHS patients seem to lack acyl specificity and consequently, many potential cardiolipin species can exist (PMID: 16226238).

Steps
1. NADH + Dihydroxyacetone phosphate + Hydrogen Ion => NAD + Glycerol 3-phosphate; catalysed by Glycerol-3-phosphate dehydrogenase [NAD(+)], cytoplasmic (GPD1)
2. Isododecanoyl-CoA + Glycerol 3-phosphate => Coenzyme A + LPA(i-12:0/0:0); catalysed by Glycerol-3-phosphate acyltransferase 1, mitochondrial (GPAM)
3. LPA(i-12:0/0:0) + Isotetradecanoyl-CoA => Coenzyme A + PA(i-12:0/i-14:0); catalysed by 1-acyl-sn-glycerol-3-phosphate acyltransferase epsilon (AGPAT5)
4. PA(i-12:0/i-14:0) + Cytidine triphosphate => Pyrophosphate + CDP-DG(i-12:0/i-14:0); catalysed by Phosphatidate cytidylyltransferase 2 (CDS2); EC 2.7.7.41
5. Glycerol 3-phosphate + CDP-DG(i-12:0/i-14:0) => Cytidine monophosphate + PGP(i-12:0/i-14:0); catalysed by CDP-diacylglycerol--glycerol-3-phosphate 3-phosphatidyltransferase, mitochondrial (PGS1); EC 2.7.8.5
6. PGP(i-12:0/i-14:0) + Water => PG(i-12:0/i-14:0) + Phosphate; catalysed by Phosphatidylglycerophosphatase and protein-tyrosine phosphatase 1 (PTPMT1)
7. CDP-DG(a-25:0/i-24:0) + PG(i-12:0/i-14:0) => Cytidine monophosphate + CL(i-12:0/i-14:0/a-25:0/i-24:0); catalysed by Cardiolipin synthase (CRLS1)

Linked pathways
Glycolysis via Dihydroxyacetone phosphate

Proteins
Phosphatidate cytidylyltransferase 2 (CDS2, O95674); Cardiolipin synthase (CRLS1, Q9UJA2); CDP-diacylglycerol--glycerol-3-phosphate 3-phosphatidyltransferase, mitochondrial (PGS1, Q32NB8); Glycerol-3-phosphate acyltransferase 1, mitochondrial (GPAM, Q9HCL2); Glycerol-3-phosphate dehydrogenase [NAD(+)], cytoplasmic (GPD1, P21695); Phosphatidylglycerophosphatase and protein-tyrosine phosphatase 1 (PTPMT1, Q8WUK0); 1-acyl-sn-glycerol-3-phosphate acyltransferase epsilon (AGPAT5, Q9NUQ2)

Metabolites
CDP-DG(a-25:0/i-24:0); CDP-DG(i-12:0/i-14:0); CL(i-12:0/i-14:0/a-25:0/i-24:0); Coenzyme A; Cytidine monophosphate; Cytidine triphosphate; Dihydroxyacetone phosphate; Glycerol 3-phosphate; Hydrogen Ion; Isododecanoyl-CoA; Isotetradecanoyl-CoA; LPA(i-12:0/0:0); NAD; NADH; PA(i-12:0/i-14:0); PG(i-12:0/i-14:0); PGP(i-12:0/i-14:0); Phosphate; Pyrophosphate; Water

References
PMID 16678169, PMID 21173190, PMID 22409430, PMID 18238778, PMID 16460752, PMID 24549054, PMID 7772607, PMID 14702039, PMID 17974005